One subsystem of AGORA2 Streptococcus agalactiae FSL S3 128, a genome-scale metabolic model of Streptococcus agalactiae FSL S3 128, version 2.01: 18 reactions and 1 gene.

1. Chorismate pyruvate lyase, EC 4.1.3.40
   chorismate -> 4-hydroxybenzoate + Pyruvate  (cytosol)

2. Hydroxybenzoate octaprenyltransferase, EC 2.5.1.39
   4-hydroxybenzoate + all-trans-Octaprenyl diphosphate -> 3-Octaprenyl-4-hydroxybenzoate + Diphosphate  (cytosol)

3. Octaprenyl-hydroxybenzoate decarboxylase, EC 4.1.1.-
   3-Octaprenyl-4-hydroxybenzoate + H+ -> 2-Octaprenylphenol + CO2  (cytosol)

4. 2-Octaprenylphenol hydroxylase (anaerobic)
   2-Octaprenylphenol + 2 ATP + 3 H2O + NAD+ -> 2-Octaprenyl-6-hydroxyphenol + 2 ADP + 3 H+ + NADH + 2 phosphate  (cytosol)

5. 2-octaprenyl-6-hydroxyphenol methylase, EC 2.1.1.222, 2.1.1.64
   2-Octaprenyl-6-hydroxyphenol + S-Adenosyl-L-methionine -> 2-Octaprenyl-6-methoxyphenol + S-Adenosyl-L-homocysteine + H+  (cytosol)

6. 2-octaprenyl-6-methoxyphenol hydroxylase (anaerobic), EC 1.14.13.-
   2-Octaprenyl-6-methoxyphenol + 2 ATP + 3 H2O + NAD+ -> 2-Octaprenyl-6-methoxy-1,4-benzoquinol + 2 ADP + 3 H+ + NADH + 2 phosphate  (cytosol)

7. 2-Octaprenyl-6-methoxy-benzoquinol methylase, EC 2.1.1.201
   2-Octaprenyl-6-methoxy-1,4-benzoquinol + S-Adenosyl-L-methionine -> 2-Octaprenyl-3-methyl-6-methoxy- 1,4-benzoquinol + S-Adenosyl-L-homocysteine + H+  (cytosol)

8. 2-Octaprenyl-3-methyl-6-methoxy-1,4-benzoquinol hydroxylase (anaerobic), EC 1.14.13.-
   2-Octaprenyl-3-methyl-6-methoxy- 1,4-benzoquinol + 2 ATP + 3 H2O + NAD+ -> 2-Octaprenyl-3-methyl-5-hydroxy-6-methoxy-1,4-benzoquinol + 2 ADP + 3 H+ + NADH + 2 phosphate  (cytosol)

9. 3-Dimethylubiquinonol 3-methyltransferase, EC 2.1.1.64
   2-Octaprenyl-3-methyl-5-hydroxy-6-methoxy-1,4-benzoquinol + S-Adenosyl-L-methionine -> S-Adenosyl-L-homocysteine + H+ + Ubiquinol-8  (cytosol)

10. S-adenosylmethione:2-demthylmenaquinone methyltransferase (menaquinone 7), reversed, EC 2.1.1.163
   S-Adenosyl-L-homocysteine + H+ + Menaquinone 7 -> 2-Demethylmenaquinone 7 + S-Adenosyl-L-methionine  (cytosol)

11. 1,4-dihydroxy-2-naphthoate polyprenyltransferase, EC 2.5.1.74
   2-Demethylmenaquinone 7 + CO2 + NADH + Diphosphate -> 1,4-Dihydroxy-2-naphthoate + all-trans-Heptaprenyl diphosphate + NAD+  (cytosol)

12. 1,4-dihydroxy-2-naphthoate octaprenyltransferase
   1,4-Dihydroxy-2-naphthoate + all-trans-Octaprenyl diphosphate -> 2-Demethylmenaquinone 8 + CO2 + H+ + Diphosphate  (cytosol)
   Genes: 1154791.3.1269.peg

13. S-adenosylmethione:2-demthylmenaquinone methyltransferase (menaquinone 8)
   2-Demethylmenaquinone 8 + S-Adenosyl-L-methionine -> S-Adenosyl-L-homocysteine + H+ + Menaquinone 8  (cytosol)

14. 2 succinyl 6 hydroxy 2 4 cyclohexadiene 1 carboxylate synthase, EC 4.2.99.20, 2.2.1.9
   2-Oxoglutarate + H+ + Isochorismate <-> 2-Succinyl-6-hydroxy-2,4-cyclohexadiene-1-carboxylate + CO2 + Pyruvate  (cytosol)

15. O-succinylbenzoate-CoA synthase, EC 4.2.1.-
   2-Succinyl-6-hydroxy-2,4-cyclohexadiene-1-carboxylate -> H2O + o-Succinylbenzoate  (cytosol)

16. o-succinylbenzoate-CoA ligase, EC 6.2.1.26
   ATP + CoA + o-Succinylbenzoate -> AMP + Diphosphate + O-Succinylbenzoyl-CoA  (cytosol)

17. naphthoate synthase, EC 4.1.3.36
   O-Succinylbenzoyl-CoA -> CoA + 1,4-Dihydroxy-2-naphthoate  (cytosol)

18. isochorismate synthase, EC 5.4.99.6
   chorismate <-> Isochorismate  (cytosol)

Subsystem: Ubiquinone and other terpenoid-quinone biosynthesis